Amino Acid Metabolism in Streptococcus uberis 0140J
Subsystem of EMBL GEMs Streptococcus uberis 0140J, a genome-scale metabolic model of Streptococcus uberis 0140J. It holds 4 reactions and 3 genes.
The model file names no subsystems; reactions are grouped by the subsystem or pathway that their identifiers have in BiGG, VMH, KEGG or MetaCyc, so a group may be only a fragment of its pathway.

- L-Aspartate 4-semialdehyde + H+ + Nicotinamide adenine dinucleotide phosphate - reduced + Putrescine → H2O + Nicotinamide adenine dinucleotide phosphate + Carboxyspermidine in the cytosol. Carboxyspermidine dehydrogenase (EC 1.5.1.43), encoded by WP_015911645.1.
- H+ + Carboxyspermidine → CO2 + Spermidine in the cytosol. Carboxynorspermidine decarboxylase (EC 4.1.1.96), encoded by WP_015911644.1.
- Glyceraldehyde 3-phosphate + L-Glutamine + Alpha-D-Ribose 5-phosphate → L-Glutamate + H+ + 3 H2O + Phosphate + Pyridoxal 5'-phosphate in the cytosol. Pyridoxal-5-phosphate synthase, no gene assigned.
- N2-Acetyl-L-ornithine + L-Glutamate ⇌ N-Acetyl-L-glutamate + Ornithine in the cytosol. Ornithine transacetylase (EC 2.3.1.35), encoded by WP_012658409.1.